One subsystem of BiGGr 562_11345, a genome-scale metabolic model of Escherichia coli (genome 562.11345): 268 reactions and 9 genes (part 1 of 2).
The model file names no subsystems; reactions are grouped by the subsystem or pathway that their identifiers have in BiGG, VMH, KEGG or MetaCyc, so a group may be only a fragment of its pathway.

1. meso-2,6-Diaminoheptanedioate transport via diffusion (extracellular to periplasm)
   meso-2,6-diaminopimelic acid dizwitterion [extracellular space] <-> meso-2,6-diaminopimelic acid dizwitterion [periplasm]
   Genes: ECHADIGB_05241 or ECHADIGB_04486 or ECHADIGB_03611 or ECHADIGB_02603

2. 3-hydroxycinnamic acid transport via diffusion (extracellular to periplasm)
   trans-3-coumarate [extracellular space] <-> trans-3-coumarate [periplasm]
   Genes: ECHADIGB_05241 or ECHADIGB_04486 or ECHADIGB_03611 or ECHADIGB_02603

3. 3-(3-hydroxyphenyl)propionate transport via diffusion (extracellular to periplasm)
   3-(3-hydroxyphenyl)propanoate [extracellular space] <-> 3-(3-hydroxyphenyl)propanoate [periplasm]
   Genes: ECHADIGB_04486 or ECHADIGB_03611 or ECHADIGB_02603 or ECHADIGB_05241

4. Acetate transport via diffusion (extracellular to periplasm)
   acetate [extracellular space] <-> acetate [periplasm]
   Genes: ECHADIGB_05241 or ECHADIGB_04486 or ECHADIGB_03611 or ECHADIGB_02603

5. acetaldehyde transport via diffusion (extracellular to periplasm)
   acetaldehyde [extracellular space] <-> acetaldehyde [periplasm]
   Genes: ECHADIGB_05241 or ECHADIGB_04486 or ECHADIGB_03611 or ECHADIGB_02603

6. N-acetyl-D-mannosamine transport via diffusion (extracellular to periplasm)
   N-acetyl-D-mannosamine [extracellular space] <-> N-acetyl-D-mannosamine [periplasm]
   Genes: ECHADIGB_02603 or ECHADIGB_05241 or ECHADIGB_04486 or ECHADIGB_03611

7. L-glutamate transport via diffusion (extracellular to periplasm)
   L-glutamate(1-) [extracellular space] <-> L-glutamate(1-) [periplasm]
   Genes: ECHADIGB_05241 or ECHADIGB_04486 or ECHADIGB_03611 or ECHADIGB_02603

8. Glycine transport via diffusion (extracellular to periplasm)
   glycine [extracellular space] <-> glycine [periplasm]
   Genes: ECHADIGB_05241 or ECHADIGB_04486 or ECHADIGB_03611 or ECHADIGB_02603

9. Glyceraldehyde transport via diffusion (extracellular to periplasm)
   D-glyceraldehyde [extracellular space] <-> D-glyceraldehyde [periplasm]
   Genes: ECHADIGB_05241 or ECHADIGB_04486 or ECHADIGB_03611 or ECHADIGB_02603

10. Glycine betaine transport via diffusion (extracellular to periplasm)
   glycine betaine [extracellular space] <-> glycine betaine [periplasm]
   Genes: ECHADIGB_05241 or ECHADIGB_04486 or ECHADIGB_03611 or ECHADIGB_02603

11. glycerol transport via diffusion (extracellular to periplasm)
   glycerol [extracellular space] <-> glycerol [periplasm]
   Genes: ECHADIGB_05241 or ECHADIGB_04486 or ECHADIGB_03611 or ECHADIGB_02603

12. Glycerol-3-phosphate transport via diffusion (extracellular to periplasm)
   sn-glycerol 3-phosphate(2-) [extracellular space] <-> sn-glycerol 3-phosphate(2-) [periplasm]
   Genes: ECHADIGB_05241 or ECHADIGB_04486 or ECHADIGB_03611 or ECHADIGB_02603

13. glycolate transport via diffusion (extracellular to periplasm)
   glycolate [extracellular space] <-> glycolate [periplasm]
   Genes: ECHADIGB_05241 or ECHADIGB_04486 or ECHADIGB_03611 or ECHADIGB_02603

14. GTP transport via diffusion (extracellular to periplasm)
   GTP(4-) [extracellular space] <-> GTP(4-) [periplasm]
   Genes: ECHADIGB_03611 or ECHADIGB_02603 or ECHADIGB_05241 or ECHADIGB_04486

15. proton transport via diffusion (extracellular to periplasm)
   hydron [extracellular space] <-> hydron [periplasm]
   Genes: ECHADIGB_05241 or ECHADIGB_04486 or ECHADIGB_03611 or ECHADIGB_02603

16. hydrogen transport via diffusion (extracellular to periplasm)
   dihydrogen [extracellular space] <-> dihydrogen [periplasm]
   Genes: ECHADIGB_05241 or ECHADIGB_04486 or ECHADIGB_03611 or ECHADIGB_02603

17. H2O transport via diffusion (extracellular to periplasm)
   water [extracellular space] <-> water [periplasm]
   Genes: ECHADIGB_00847 or ECHADIGB_03578 or ECHADIGB_04456 or ECHADIGB_02603 or ECHADIGB_05241 or ECHADIGB_03611 or ECHADIGB_04486

18. 1,5-Diaminopentane transport via diffusion (extracellular to periplasm)
   cadaverine(2+) [extracellular space] <-> cadaverine(2+) [periplasm]
   Genes: ECHADIGB_05241 or ECHADIGB_04486 or ECHADIGB_03611 or ECHADIGB_02603

19. (S)-Propane-1,2-diol transport via diffusion (extracellular to periplasm)
   (S)-propane-1,2-diol [extracellular space] <-> (S)-propane-1,2-diol [periplasm]
   Genes: ECHADIGB_05241 or ECHADIGB_04486 or ECHADIGB_03611 or ECHADIGB_02603

20. 2-dehydro-3-deoxy-D-gluconate transport via diffusion (extracellular to periplasm)
   2-dehydro-3-deoxy-D-gluconate [extracellular space] <-> 2-dehydro-3-deoxy-D-gluconate [periplasm]
   Genes: ECHADIGB_05241 or ECHADIGB_04486 or ECHADIGB_03611 or ECHADIGB_02603

21. D-galacturonate transport via diffusion (extracellular to periplasm)
   aldehydo-D-galacturonate [extracellular space] <-> aldehydo-D-galacturonate [periplasm]
   Genes: ECHADIGB_05241 or ECHADIGB_04486 or ECHADIGB_03611 or ECHADIGB_02603

22. D-galactose transport via diffusion (extracellular to periplasm)
   alpha-D-galactose [extracellular space] <-> alpha-D-galactose [periplasm]
   Genes: ECHADIGB_05241 or ECHADIGB_04486 or ECHADIGB_03611 or ECHADIGB_02603

23. D-galactarte transport via diffusion (extracellular to periplasm)
   galactarate(2-) [extracellular space] <-> galactarate(2-) [periplasm]
   Genes: ECHADIGB_05241 or ECHADIGB_04486 or ECHADIGB_03611 or ECHADIGB_02603

24. D-galactonate transport via diffusion (extracellular to periplasm)
   D-galactonate [extracellular space] <-> D-galactonate [periplasm]
   Genes: ECHADIGB_05241 or ECHADIGB_04486 or ECHADIGB_03611 or ECHADIGB_02603

25. Galactitol transport via diffusion (extracellular to periplasm)
   galactitol [extracellular space] <-> galactitol [periplasm]
   Genes: ECHADIGB_05241 or ECHADIGB_04486 or ECHADIGB_03611 or ECHADIGB_02603

26. D-glucosamine transport via diffusion (extracellular to periplasm)
   2-ammonio-2-deoxy-D-glucopyranose [extracellular space] <-> 2-ammonio-2-deoxy-D-glucopyranose [periplasm]
   Genes: ECHADIGB_05241 or ECHADIGB_04486 or ECHADIGB_03611 or ECHADIGB_02603

27. gamma-butyrobetaine transport via diffusion (extracellular to periplasm)
   4-(trimethylammonio)butanoate [extracellular space] <-> 4-(trimethylammonio)butanoate [periplasm]
   Genes: ECHADIGB_05241 or ECHADIGB_04486 or ECHADIGB_03611 or ECHADIGB_02603

28. Indole transport via diffusion (extracellular to periplasm)
   3H-indole [extracellular space] <-> 3H-indole [periplasm]
   Genes: ECHADIGB_05241 or ECHADIGB_04486 or ECHADIGB_03611 or ECHADIGB_02603

29. L-lactate transport via diffusion (extracellular to periplasm)
   (S)-lactate [extracellular space] <-> (S)-lactate [periplasm]
   Genes: ECHADIGB_04486 or ECHADIGB_03611 or ECHADIGB_02603 or ECHADIGB_05241

30. L-histidine transport via diffusion (extracellular to periplasm)
   L-histidine zwitterion [extracellular space] <-> L-histidine zwitterion [periplasm]
   Genes: ECHADIGB_05241 or ECHADIGB_04486 or ECHADIGB_03611 or ECHADIGB_02603

31. Hexanoate transport via diffusion (extracellular to periplasm)
   hexanoate [extracellular space] <-> hexanoate [periplasm]
   Genes: ECHADIGB_05241 or ECHADIGB_04486 or ECHADIGB_03611 or ECHADIGB_02603

32. Hypoxanthine transport via diffusion (extracellular to periplasm)
   hypoxanthine [extracellular space] <-> hypoxanthine [periplasm]
   Genes: ECHADIGB_02603 or ECHADIGB_05241 or ECHADIGB_04486 or ECHADIGB_03611

33. L-idonate transport via diffusion (extracellular to periplasm)
   L-idonate [extracellular space] <-> L-idonate [periplasm]
   Genes: ECHADIGB_05241 or ECHADIGB_04486 or ECHADIGB_03611 or ECHADIGB_02603

34. L-isoleucine transport via diffusion (extracellular to periplasm)
   L-isoleucine zwitterion [extracellular space] <-> L-isoleucine zwitterion [periplasm]
   Genes: ECHADIGB_05241 or ECHADIGB_04486 or ECHADIGB_03611 or ECHADIGB_02603

35. inositol transport via diffusion (extracellular to periplasm)
   myo-inositol [extracellular space] <-> myo-inositol [periplasm]
   Genes: ECHADIGB_05241 or ECHADIGB_04486 or ECHADIGB_03611 or ECHADIGB_02603

36. potassium transport via diffusion (extracellular to periplasm)
   potassium(1+) [extracellular space] <-> potassium(1+) [periplasm]
   Genes: ECHADIGB_05241 or ECHADIGB_04486 or ECHADIGB_03611 or ECHADIGB_02603

37. D-glucarate transport via diffusion (extracellular to periplasm)
   D-glucarate(2-) [extracellular space] <-> D-glucarate(2-) [periplasm]
   Genes: ECHADIGB_05241 or ECHADIGB_04486 or ECHADIGB_03611 or ECHADIGB_02603

38. D-gluconate transport via diffusion (extracellular to periplasm)
   D-gluconate [extracellular space] <-> D-gluconate [periplasm]
   Genes: ECHADIGB_05241 or ECHADIGB_04486 or ECHADIGB_03611 or ECHADIGB_02603

39. D-glucuronat transport via diffusion (extracellular to periplasm)
   D-glucopyranuronate [extracellular space] <-> D-glucopyranuronate [periplasm]
   Genes: ECHADIGB_05241 or ECHADIGB_04486 or ECHADIGB_03611 or ECHADIGB_02603

40. L-glutamine transport via diffusion (extracellular to periplasm)
   L-glutamine [extracellular space] <-> L-glutamine [periplasm]
   Genes: ECHADIGB_04486 or ECHADIGB_03611 or ECHADIGB_02603 or ECHADIGB_05241

41. oxygen transport via diffusion (extracellular to periplasm)
   dioxygen [extracellular space] <-> dioxygen [periplasm]
   Genes: ECHADIGB_05241 or ECHADIGB_04486 or ECHADIGB_03611 or ECHADIGB_02603

42. Octanoate transport via diffusion (extracellular to periplasm)
   octanoate [extracellular space] <-> octanoate [periplasm]
   Genes: ECHADIGB_05241 or ECHADIGB_04486 or ECHADIGB_03611 or ECHADIGB_02603

43. D-lactate transport via diffusion (extracellular to periplasm)
   (R)-lactate [extracellular space] <-> (R)-lactate [periplasm]
   Genes: ECHADIGB_05241 or ECHADIGB_04486 or ECHADIGB_03611 or ECHADIGB_02603

44. ornithine transport via diffusion (extracellular to periplasm)
   L-ornithinium(1+) [extracellular space] <-> L-ornithinium(1+) [periplasm]
   Genes: ECHADIGB_05241 or ECHADIGB_04486 or ECHADIGB_03611 or ECHADIGB_02603

45. fructoselysine transporter via diffusion (extracellular)
   fructosyllysine(1+) [extracellular space] <-> fructosyllysine(1+) [periplasm]
   Genes: ECHADIGB_05241 or ECHADIGB_04486 or ECHADIGB_03611 or ECHADIGB_02603

46. glucose transport via diffusion (extracellular to periplasm)
   D-glucopyranose [extracellular space] -> D-glucopyranose [periplasm]
   Genes: ECHADIGB_00661

47. L-aspartate transport via diffusion (extracellular to periplasm)
   L-aspartate(1-) [extracellular space] <-> L-aspartate(1-) [periplasm]
   Genes: ECHADIGB_05241 or ECHADIGB_04486 or ECHADIGB_03611 or ECHADIGB_02603

48. L-phenylalanine transport via diffusion (extracellular to periplasm)
   L-phenylalanine zwitterion [extracellular space] <-> L-phenylalanine zwitterion [periplasm]
   Genes: ECHADIGB_05241 or ECHADIGB_04486 or ECHADIGB_03611 or ECHADIGB_02603

49. phosphate transport via diffusion (extracellular to periplasm)
   hydrogenphosphate [extracellular space] <-> hydrogenphosphate [periplasm]
   Genes: ECHADIGB_05241 or ECHADIGB_04486 or ECHADIGB_03611 or ECHADIGB_02603

50. L-rhamnose transport via diffusion (extracellular to periplasm)
   L-rhamnopyranose [extracellular space] <-> L-rhamnopyranose [periplasm]
   Genes: ECHADIGB_05241 or ECHADIGB_02603 or ECHADIGB_04486 or ECHADIGB_03611

51. Lactose transport via diffusion (extracellular to periplasm)
   lactose [extracellular space] <-> lactose [periplasm]
   Genes: ECHADIGB_05241 or ECHADIGB_04486 or ECHADIGB_03611 or ECHADIGB_02603

52. L-leucine transport via diffusion (extracellular to periplasm)
   L-leucine zwitterion [extracellular space] <-> L-leucine zwitterion [periplasm]
   Genes: ECHADIGB_05241 or ECHADIGB_04486 or ECHADIGB_03611 or ECHADIGB_02603

53. L-lysine transport via diffusion (extracellular to periplasm)
   L-lysinium(1+) [extracellular space] <-> L-lysinium(1+) [periplasm]
   Genes: ECHADIGB_05241 or ECHADIGB_04486 or ECHADIGB_03611 or ECHADIGB_02603

54. L-Lyxose transport via diffusion (extracellular to periplasm)
   L-lyxopyranose [extracellular space] <-> L-lyxopyranose [periplasm]
   Genes: ECHADIGB_05241 or ECHADIGB_04486 or ECHADIGB_03611 or ECHADIGB_02603

55. D-mannose transport via diffusion (extracellular to periplasm)
   D-mannopyranose [extracellular space] <-> D-mannopyranose [periplasm]
   Genes: ECHADIGB_05241 or ECHADIGB_04486 or ECHADIGB_03611 or ECHADIGB_02603

56. Mannose 6-phosphate transport via diffusion (extracellular to periplasm)
   alpha-D-mannose 6-phosphate(2-) [extracellular space] <-> alpha-D-mannose 6-phosphate(2-) [periplasm]
   Genes: ECHADIGB_02603 or ECHADIGB_05241 or ECHADIGB_04486 or ECHADIGB_03611

57. melibiose transport via diffusion (extracellular to periplasm)
   melibiose [extracellular space] <-> melibiose [periplasm]
   Genes: ECHADIGB_05241 or ECHADIGB_04486 or ECHADIGB_03611 or ECHADIGB_02603

58. Dimethyl sulfoxide transport via diffusion (extracellular to periplasm)
   dimethyl sulfoxide [extracellular space] <-> dimethyl sulfoxide [periplasm]
   Genes: ECHADIGB_05241 or ECHADIGB_04486 or ECHADIGB_03611 or ECHADIGB_02603

59. D-fructose transport via diffusion (extracellular to periplasm)
   beta-D-fructofuranose [extracellular space] <-> beta-D-fructofuranose [periplasm]
   Genes: ECHADIGB_05241 or ECHADIGB_04486 or ECHADIGB_03611 or ECHADIGB_02603

60. L-fucose transport via diffusion (extracellular to periplasm)
   alpha-L-fucose [extracellular space] <-> alpha-L-fucose [periplasm]
   Genes: ECHADIGB_05241 or ECHADIGB_04486 or ECHADIGB_03611 or ECHADIGB_02603

61. Fumarate transport via diffusion (extracellular to periplasm)
   fumarate(2-) [extracellular space] <-> fumarate(2-) [periplasm]
   Genes: ECHADIGB_05241 or ECHADIGB_04486 or ECHADIGB_03611 or ECHADIGB_02603

62. iron (II) transport via diffusion (extracellular to periplasm)
   iron(2+) [extracellular space] <-> iron(2+) [periplasm]
   Genes: ECHADIGB_03611 or ECHADIGB_02603 or ECHADIGB_05241 or ECHADIGB_04486

63. NMN transport via diffusion (extracellular to periplasm)
   NMN(-) [extracellular space] <-> NMN(-) [periplasm]
   Genes: ECHADIGB_05241 or ECHADIGB_04486 or ECHADIGB_03611 or ECHADIGB_02603

64. nitrite transport via diffusion (extracellular to periplasm)
   nitrite [extracellular space] <-> nitrite [periplasm]
   Genes: ECHADIGB_05241 or ECHADIGB_04486 or ECHADIGB_03611 or ECHADIGB_02603

65. 23cAMP transport via diffusion (extracellular to periplasm)
   2',3'-cyclic AMP(1-) [extracellular space] <-> 2',3'-cyclic AMP(1-) [periplasm]
   Genes: ECHADIGB_05241 or ECHADIGB_04486 or ECHADIGB_03611 or ECHADIGB_02603

66. 23cCMP transport via diffusion (extracellular to periplasm)
   2',3'-cyclic CMP(1-) [extracellular space] <-> 2',3'-cyclic CMP(1-) [periplasm]
   Genes: ECHADIGB_05241 or ECHADIGB_04486 or ECHADIGB_03611 or ECHADIGB_02603

67. 23cUMP transport via diffusion (extracellular to periplasm)
   2',3'-cyclic UMP(1-) [extracellular space] <-> 2',3'-cyclic UMP(1-) [periplasm]
   Genes: ECHADIGB_05241 or ECHADIGB_04486 or ECHADIGB_03611 or ECHADIGB_02603

68. 23cGMP transport via diffusion (extracellular to periplasm)
   2',3'-cyclic GMP(1-) [extracellular space] <-> 2',3'-cyclic GMP(1-) [periplasm]
   Genes: ECHADIGB_05241 or ECHADIGB_04486 or ECHADIGB_03611 or ECHADIGB_02603

69. 3AMP transport via diffusion (extracellular to periplasm)
   3'-AMP(2-) [extracellular space] <-> 3'-AMP(2-) [periplasm]
   Genes: ECHADIGB_05241 or ECHADIGB_04486 or ECHADIGB_03611 or ECHADIGB_02603

70. 3CMP transport via diffusion (extracellular to periplasm)
   3'-CMP(2-) [extracellular space] <-> 3'-CMP(2-) [periplasm]
   Genes: ECHADIGB_05241 or ECHADIGB_04486 or ECHADIGB_03611 or ECHADIGB_02603

71. GDP transport via diffusion (extracellular to periplasm)
   GDP(3-) [extracellular space] <-> GDP(3-) [periplasm]
   Genes: ECHADIGB_04486 or ECHADIGB_03611 or ECHADIGB_02603 or ECHADIGB_05241

72. Trimethylamine transport via diffusion (extracellular to periplasm)
   trimethylammonium [extracellular space] <-> trimethylammonium [periplasm]
   Genes: ECHADIGB_05241 or ECHADIGB_04486 or ECHADIGB_03611 or ECHADIGB_02603

73. Trimethylamine N-oxide transport via diffusion (extracellular to periplasm)
   trimethylamine N-oxide [extracellular space] <-> trimethylamine N-oxide [periplasm]
   Genes: ECHADIGB_05241 or ECHADIGB_04486 or ECHADIGB_03611 or ECHADIGB_02603

74. trehalose transport via diffusion (extracellular to periplasm)
   alpha,alpha-trehalose [extracellular space] <-> alpha,alpha-trehalose [periplasm]
   Genes: ECHADIGB_05241 or ECHADIGB_04486 or ECHADIGB_03611 or ECHADIGB_02603

75. L-tryptophan transport via diffusion (extracellular to periplasm)
   L-tryptophan zwitterion [extracellular space] <-> L-tryptophan zwitterion [periplasm]
   Genes: ECHADIGB_05241 or ECHADIGB_04486 or ECHADIGB_03611 or ECHADIGB_02603

76. Pantothenate transport via diffusion (extracellular to periplasm)
   (R)-pantothenate [extracellular space] <-> (R)-pantothenate [periplasm]
   Genes: ECHADIGB_05241 or ECHADIGB_04486 or ECHADIGB_03611 or ECHADIGB_02603

77. L-tyrosine transport via diffusion (extracellular to periplasm)
   L-tyrosine [extracellular space] <-> L-tyrosine [periplasm]
   Genes: ECHADIGB_05241 or ECHADIGB_04486 or ECHADIGB_03611 or ECHADIGB_02603

78. uracil transport via diffusion (extracellular to periplasm)
   uracil [extracellular space] <-> uracil [periplasm]
   Genes: ECHADIGB_05241 or ECHADIGB_04486 or ECHADIGB_03611 or ECHADIGB_02603

79. Urea transport via diffusion (extracellular to periplasm)
   carbamimidic acid [extracellular space] <-> carbamimidic acid [periplasm]
   Genes: ECHADIGB_05241 or ECHADIGB_04486 or ECHADIGB_03611 or ECHADIGB_02603

80. ethanesulfonate transport via diffusion (extracellular to periplasm)
   ethanesulfonate [extracellular space] <-> ethanesulfonate [periplasm]
   Genes: ECHADIGB_05241 or ECHADIGB_04486 or ECHADIGB_03611 or ECHADIGB_02603

81. butanesulfonate transport via diffusion (extracellular to periplasm)
   butane-1-sulfonate [extracellular space] <-> butane-1-sulfonate [periplasm]
   Genes: ECHADIGB_05241 or ECHADIGB_04486 or ECHADIGB_03611 or ECHADIGB_02603

82. lipoate transport via diffusion (extracellular to periplasm)
   (R)-lipoic acid [extracellular space] <-> (R)-lipoic acid [periplasm]
   Genes: ECHADIGB_03611 or ECHADIGB_02603 or ECHADIGB_04486 or ECHADIGB_05241

83. L-valine transport via diffusion (extracellular to periplasm)
   L-valine zwitterion [extracellular space] <-> L-valine zwitterion [periplasm]
   Genes: ECHADIGB_05241 or ECHADIGB_04486 or ECHADIGB_03611 or ECHADIGB_02603

84. xanthine transport via diffusion (extracellular to periplasm)
   7H-xanthine [extracellular space] <-> 7H-xanthine [periplasm]
   Genes: ECHADIGB_05241 or ECHADIGB_04486 or ECHADIGB_03611 or ECHADIGB_02603

85. D-xylose transport via diffusion (extracellular to periplasm)
   D-xylopyranose [extracellular space] <-> D-xylopyranose [periplasm]
   Genes: ECHADIGB_05241 or ECHADIGB_04486 or ECHADIGB_03611 or ECHADIGB_02603

86. 3-phenylpropionate transport via diffusion (extracellular to periplasm)
   3-phenylpropionate [extracellular space] <-> 3-phenylpropionate [periplasm]
   Genes: ECHADIGB_05241 or ECHADIGB_04486 or ECHADIGB_03611 or ECHADIGB_02603

87. 4-aminobutyrate transport via diffusion (extracellular to periplasm)
   gamma-aminobutyric acid [extracellular space] <-> gamma-aminobutyric acid [periplasm]
   Genes: ECHADIGB_05241 or ECHADIGB_04486 or ECHADIGB_03611 or ECHADIGB_02603

88. Phosphonate transport via diffusion (extracellular to periplasm)
   hydrogenphosphite [extracellular space] <-> hydrogenphosphite [periplasm]
   Genes: ECHADIGB_05241 or ECHADIGB_04486 or ECHADIGB_03611 or ECHADIGB_02603

89. beta D-galactose transport via diffusion (extracellular to periplasm)
   beta-D-galactose [extracellular space] <-> beta-D-galactose [periplasm]
   Genes: ECHADIGB_02603 or ECHADIGB_05241 or ECHADIGB_04486 or ECHADIGB_03611

90. putrescine transport via diffusion (extracellular to periplasm)
   1,4-butanediammonium [extracellular space] <-> 1,4-butanediammonium [periplasm]
   Genes: ECHADIGB_05241 or ECHADIGB_04486 or ECHADIGB_03611 or ECHADIGB_02603

91. pyruvate transport via diffusion (extracellular to periplasm)
   pyruvate [extracellular space] <-> pyruvate [periplasm]
   Genes: ECHADIGB_05241 or ECHADIGB_04486 or ECHADIGB_03611 or ECHADIGB_02603

92. sulfoaceate transport via diffusion (extracellular to periplasm)
   sulfonatoacetate [extracellular space] <-> sulfonatoacetate [periplasm]
   Genes: ECHADIGB_03611 or ECHADIGB_02603 or ECHADIGB_05241 or ECHADIGB_04486

93. D-serine transport via diffusion (extracellular to periplasm)
   D-serine [extracellular space] <-> D-serine [periplasm]
   Genes: ECHADIGB_05241 or ECHADIGB_04486 or ECHADIGB_03611 or ECHADIGB_02603

94. L-serine transport via diffusion (extracellular to periplasm)
   L-serine [extracellular space] <-> L-serine [periplasm]
   Genes: ECHADIGB_05241 or ECHADIGB_04486 or ECHADIGB_03611 or ECHADIGB_02603

95. nitric oxide transport via diffusion (extracellular to periplasm)
   nitric oxide [extracellular space] <-> nitric oxide [periplasm]
   Genes: ECHADIGB_05241 or ECHADIGB_04486 or ECHADIGB_03611 or ECHADIGB_02603

96. nitrious oxide transport via diffusion (extracellular to periplasm)
   dinitrogen oxide [extracellular space] <-> dinitrogen oxide [periplasm]
   Genes: ECHADIGB_05241 or ECHADIGB_04486 or ECHADIGB_03611 or ECHADIGB_02603

97. phenethylamine transport via diffusion (extracellular to periplasm)
   2-phenylethanaminium [extracellular space] <-> 2-phenylethanaminium [periplasm]
   Genes: ECHADIGB_05241 or ECHADIGB_04486 or ECHADIGB_03611 or ECHADIGB_02603

98. phenethylacetaldehyde transport via diffusion (extracellular to periplasm)
   phenylacetaldehyde [extracellular space] <-> phenylacetaldehyde [periplasm]
   Genes: ECHADIGB_05241 or ECHADIGB_04486 or ECHADIGB_03611 or ECHADIGB_02603

99. N-acetyl-D-galactosamine 1-phosphate transport via diffusion (extracellular to periplasm)
   N-acetyl-alpha-D-galactosamine 1-phosphate(2-) [extracellular space] <-> N-acetyl-alpha-D-galactosamine 1-phosphate(2-) [periplasm]
   Genes: ECHADIGB_05241 or ECHADIGB_04486 or ECHADIGB_03611 or ECHADIGB_02603

100. N-acetyl-D-galactosamine transport via diffusion (extracellular to periplasm)
   N-acetyl-alpha-D-galactosamine [extracellular space] <-> N-acetyl-alpha-D-galactosamine [periplasm]
   Genes: ECHADIGB_05241 or ECHADIGB_04486 or ECHADIGB_03611 or ECHADIGB_02603

101. D-glucuronate 1-phosphate transport via diffusion (extracellular to periplasm)
   1-phosphonato-alpha-D-glucuronate(3-) [extracellular space] <-> 1-phosphonato-alpha-D-glucuronate(3-) [periplasm]
   Genes: ECHADIGB_05241 or ECHADIGB_04486 or ECHADIGB_03611 or ECHADIGB_02603

102. UDP-D-glucuronate transport via diffusion (extracellular to periplasm)
   UDP-alpha-D-glucuronate(3-) [extracellular space] <-> UDP-alpha-D-glucuronate(3-) [periplasm]
   Genes: ECHADIGB_05241 or ECHADIGB_04486 or ECHADIGB_03611 or ECHADIGB_02603

103. isethionate transport via diffusion (extracellular to periplasm)
   isethionate [extracellular space] <-> isethionate [periplasm]
   Genes: ECHADIGB_05241 or ECHADIGB_04486 or ECHADIGB_03611 or ECHADIGB_02603

104. UDPglucose transport via diffusion (extracellular to periplasm)
   UDP-alpha-D-glucose(2-) [extracellular space] <-> UDP-alpha-D-glucose(2-) [periplasm]
   Genes: ECHADIGB_05241 or ECHADIGB_04486 or ECHADIGB_03611 or ECHADIGB_02603

105. UDPgalactose transport via diffusion (extracellular to periplasm)
   UDP-alpha-D-galactose(2-) [extracellular space] <-> UDP-alpha-D-galactose(2-) [periplasm]
   Genes: ECHADIGB_04486 or ECHADIGB_03611 or ECHADIGB_02603 or ECHADIGB_05241

106. N-acetyl-D-glucosamine 1-phosphate transport via diffusion (extracellular to periplasm)
   N-acetyl-alpha-D-glucosamine 1-phosphate(2-) [extracellular space] <-> N-acetyl-alpha-D-glucosamine 1-phosphate(2-) [periplasm]
   Genes: ECHADIGB_05241 or ECHADIGB_04486 or ECHADIGB_03611 or ECHADIGB_02603

107. UDP-N-acetyl-D-glucosamine transport via diffusion (extracellular to periplasm)
   UDP-N-acetyl-alpha-D-glucosamine(2-) [extracellular space] <-> UDP-N-acetyl-alpha-D-glucosamine(2-) [periplasm]
   Genes: ECHADIGB_05241 or ECHADIGB_04486 or ECHADIGB_03611 or ECHADIGB_02603

108. UDP-N-acetyl-D-galactosamine transport via diffusion (extracellular to periplasm)
   UDP-N-acetyl-alpha-D-galactosamine(2-) [extracellular space] <-> UDP-N-acetyl-alpha-D-galactosamine(2-) [periplasm]
   Genes: ECHADIGB_05241 or ECHADIGB_04486 or ECHADIGB_03611 or ECHADIGB_02603

109. Cyanide transport via diffusion (extracellular to periplasm)
   hydrogen cyanide [extracellular space] <-> hydrogen cyanide [periplasm]
   Genes: ECHADIGB_05241 or ECHADIGB_04486 or ECHADIGB_03611 or ECHADIGB_02603

110. sulfite transport via diffusion (extracellular to periplasm)
   sulfite [extracellular space] <-> sulfite [periplasm]
   Genes: ECHADIGB_05241 or ECHADIGB_04486 or ECHADIGB_03611 or ECHADIGB_02603

111. Thiocyanate transport via diffusion (extracellular to periplasm)
   thiocyanate [extracellular space] <-> thiocyanate [periplasm]
   Genes: ECHADIGB_05241 or ECHADIGB_04486 or ECHADIGB_03611 or ECHADIGB_02603

112. L-methionine S-oxide diffusion (extracellular)
   L-methionine (S)-S-oxide [extracellular space] <-> L-methionine (S)-S-oxide [periplasm]
   Genes: ECHADIGB_05241 or ECHADIGB_04486 or ECHADIGB_03611 or ECHADIGB_02603

113. L-methionine R-oxide diffusion (extracellular)
   L-methionine (R)-S-oxide [extracellular space] <-> L-methionine (R)-S-oxide [periplasm]
   Genes: ECHADIGB_05241 or ECHADIGB_04486 or ECHADIGB_03611 or ECHADIGB_02603

114. 3UMP transport via diffusion (extracellular to periplasm)
   3'-UMP(2-) [extracellular space] <-> 3'-UMP(2-) [periplasm]
   Genes: ECHADIGB_05241 or ECHADIGB_04486 or ECHADIGB_03611 or ECHADIGB_02603

115. methanesulfonate transport via diffusion (extracellular to periplasm)
   methanesulfonate [extracellular space] <-> methanesulfonate [periplasm]
   Genes: ECHADIGB_05241 or ECHADIGB_04486 or ECHADIGB_03611 or ECHADIGB_02603

116. 3GMP transport via diffusion (extracellular to periplasm)
   guanosine 3'-monophosphate(2-) [extracellular space] <-> guanosine 3'-monophosphate(2-) [periplasm]
   Genes: ECHADIGB_05241 or ECHADIGB_04486 or ECHADIGB_03611 or ECHADIGB_02603

117. sulfate transport via diffusion (extracellular to periplasm)
   sulfate [extracellular space] <-> sulfate [periplasm]
   Genes: ECHADIGB_05241 or ECHADIGB_04486 or ECHADIGB_03611 or ECHADIGB_02603

118. dopamine transport via diffusion (extracellular to periplasm)
   dopaminium(1+) [extracellular space] <-> dopaminium(1+) [periplasm]
   Genes: ECHADIGB_05241 or ECHADIGB_04486 or ECHADIGB_03611 or ECHADIGB_02603

119. 4-hydroxyphenylacetaldehyde transport via diffusion (extracellular to periplasm)
   (4-hydroxyphenyl)acetaldehyde [extracellular space] <-> (4-hydroxyphenyl)acetaldehyde [periplasm]
   Genes: ECHADIGB_05241 or ECHADIGB_04486 or ECHADIGB_03611 or ECHADIGB_02603

120. spermidine transport via diffusion (extracellular to periplasm)
   spermidine(3+) [extracellular space] <-> spermidine(3+) [periplasm]
   Genes: ECHADIGB_02603 or ECHADIGB_05241 or ECHADIGB_04486 or ECHADIGB_03611

121. ethanolamine transport via diffusion (extracellular)
   ethanolaminium(1+) [extracellular space] <-> ethanolaminium(1+) [periplasm]
   Genes: ECHADIGB_05241 or ECHADIGB_04486 or ECHADIGB_03611 or ECHADIGB_02603

122. glycerophosphserine transport via diffusion (extracellular to periplasm)
   sn-glycero-3-phosphoserine(1-) [extracellular space] <-> sn-glycero-3-phosphoserine(1-) [periplasm]
   Genes: ECHADIGB_05241 or ECHADIGB_04486 or ECHADIGB_03611 or ECHADIGB_02603

123. succinate transport via diffusion (extracellular to periplasm)
   succinate(2-) [extracellular space] <-> succinate(2-) [periplasm]
   Genes: ECHADIGB_05241 or ECHADIGB_04486 or ECHADIGB_03611 or ECHADIGB_02603

124. sucrose transport transport via diffusion (extracellular to periplasm)
   sucrose [extracellular space] <-> sucrose [periplasm]
   Genes: ECHADIGB_05241 or ECHADIGB_04486 or ECHADIGB_03611 or ECHADIGB_02603

125. Glycerol-2-phosphate transport via diffusion (extracellular to periplasm)
   glycerol 2-phosphate(2-) [extracellular space] <-> glycerol 2-phosphate(2-) [periplasm]
   Genes: ECHADIGB_05241 or ECHADIGB_04486 or ECHADIGB_03611 or ECHADIGB_02603

126. phospho-L-serine transport via diffusion (extracellular to periplasm)
   O-phosphonato-L-serine(2-) [extracellular space] <-> O-phosphonato-L-serine(2-) [periplasm]
   Genes: ECHADIGB_05241 or ECHADIGB_04486 or ECHADIGB_03611 or ECHADIGB_02603

127. Tartrate transport via diffusion (extracellular to periplasm)
   L-tartrate(2-) [extracellular space] <-> L-tartrate(2-) [periplasm]
   Genes: ECHADIGB_05241 or ECHADIGB_04486 or ECHADIGB_03611 or ECHADIGB_02603

128. Ribose 5-phosphate transport via diffusion (extracellular to periplasm)
   D-ribofuranose 5-phosphate(2-) [extracellular space] <-> D-ribofuranose 5-phosphate(2-) [periplasm]
   Genes: ECHADIGB_05241 or ECHADIGB_04486 or ECHADIGB_03611 or ECHADIGB_02603

129. phospho-L-threonine transport via diffusion (extracellular to periplasm)
   O-phosphonato-L-threonine(2-) [extracellular space] <-> O-phosphonato-L-threonine(2-) [periplasm]
   Genes: ECHADIGB_05241 or ECHADIGB_04486 or ECHADIGB_03611 or ECHADIGB_02603

130. phopho-L-tyrosine transport via diffusion (extracellular to periplasm)
   O(4)-phosphonatotyrosine(2-) [extracellular space] <-> O(4)-phosphonatotyrosine(2-) [periplasm]
   Genes: ECHADIGB_05241 or ECHADIGB_04486 or ECHADIGB_03611 or ECHADIGB_02603

131. taurine transport via diffusion (extracellular to periplasm)
   taurine [extracellular space] <-> taurine [periplasm]
   Genes: ECHADIGB_05241 or ECHADIGB_04486 or ECHADIGB_03611 or ECHADIGB_02603

132. L-threonine transport via diffusion (extracellular to periplasm)
   L-threonine zwitterion [extracellular space] <-> L-threonine zwitterion [periplasm]
   Genes: ECHADIGB_05241 or ECHADIGB_04486 or ECHADIGB_03611 or ECHADIGB_02603

133. thymidine transport via diffusion (extracellular to periplasm)
   thymidine [extracellular space] <-> thymidine [periplasm]
   Genes: ECHADIGB_05241 or ECHADIGB_04486 or ECHADIGB_03611 or ECHADIGB_02603

134. citrate transport via diffusion (extracellular to periplasm)
   citrate(3-) [extracellular space] <-> citrate(3-) [periplasm]
   Genes: ECHADIGB_05241 or ECHADIGB_04486 or ECHADIGB_03611 or ECHADIGB_02603

Subsystem: Transport, Outer Membrane Porin